Streptomycin biosynthesis in Gardnerella vaginalis
Subsystem of 2702.171 (emmamglass/bacterialvaginosis_interactions), a genome-scale metabolic model of Gardnerella vaginalis. It holds 3 reactions and 3 genes.
The model file names no subsystems; reactions are grouped by the subsystem or pathway that their identifiers have in BiGG, VMH, KEGG or MetaCyc, so a group may be only a fragment of its pathway.
Identifiers like gva:HMPREF0424_1177 are KEGG genes, often of other species, which seem to stand in for this genome's matching genes.

1. Dtdp-Glucose 4,6-Dehydratase (rxn33182_c), EC 4.2.1.46
   dTDPglucose → dTDP-4-oxo-6-deoxy-D-glucose + H2O  (cytosol)
   Genes: gva:HMPREF0424_1177

2. 1D-myo-inositol-3-phosphate lyase (isomerizing) (rxn38174_c), EC 5.5.1.4
   6-O-phosphonato-alpha-D-glucopyranose → Inositol 3-phosphate  (cytosol)
   Genes: gva:HMPREF0424_1276

3. Myo-Inositol-1(Or 4)-Monophosphatase (rxn28001_c), EC 3.1.3.25
   Inositol 3-phosphate + H2O → Phosphate + L-Inositol  (cytosol)
   Genes: gva:HMPREF0424_0896

Genes: gva:HMPREF0424_1177, gva:HMPREF0424_0896, gva:HMPREF0424_1276